Riboflavin metabolism in Linum usitatissimum
Subsystem of Linum_usitatissimum_SEED_model (dengxiao01/model_contorl), a genome-scale metabolic model of Linum usitatissimum. It holds 15 reactions and 16 genes.
The model file names no subsystems; reactions are grouped by the subsystem or pathway that their identifiers have in BiGG, VMH, KEGG or MetaCyc, so a group may be only a fragment of its pathway.

- H2O + FAD => AMP + FMN + 2 H+ in the cytosol_0. FAD nucleotidohydrolase (EC 3.6.1.18, 3.6.1.9), encoded by Lus10029289.
- ATP + FMN <=> PPi + FAD in the cytosol_0. ATP:FMN adenylyltransferase (EC 2.7.7.2), encoded by Lus10013826 or Lus10026539.
- H2O + FMN <=> Phosphate + Riboflavin in the cytosol_0. Riboflavin-5-phosphate phosphohydrolase (acid optimum) (EC 3.1.3.-, 3.1.3.102, 3.1.3.2), encoded by unknown gene.
- ATP + Riboflavin => ADP + FMN + H+ in the cytosol_0. ATP:riboflavin 5'-phosphotransferase (EC 2.7.1.26), encoded by Lus10018906 or Lus10028605 or Lus10018435.
- H2O + FAD => AMP + FMN + 2 H+ in the stroma_0. FAD nucleotidohydrolase (EC 3.6.1.18, 3.6.1.9), encoded by Lus10029289.
- ATP + FMN <=> PPi + FAD in the stroma_0. ATP:FMN adenylyltransferase (EC 2.7.7.2), encoded by unknown gene.
- H2O + FMN <=> Phosphate + Riboflavin in the stroma_0. Riboflavin-5-phosphate phosphohydrolase (acid optimum) (EC 3.1.3.-, 3.1.3.102, 3.1.3.2), encoded by unknown gene.
- ATP + Riboflavin => ADP + FMN + H+ in the stroma_0. ATP:riboflavin 5'-phosphotransferase (EC 2.7.1.26), encoded by Lus10018906 or Lus10028605 or Lus10018435.
- 3 H2O + GTP => PPi + Formate + 3 H+ + 2,5-Diamino-6-(5'-phosphoribosylamino)-4-pyrimidineone in the stroma_0. GTP 7 8 8 9 dihydrolase diphosphate forming d0 (EC 3.5.4.25), encoded by Lus10025733 or Lus10023161 or Lus10035929 or Lus10012751.
- H2O + H+ + 2,5-Diamino-6-(5'-phosphoribosylamino)-4-pyrimidineone => NH3 + 5-Amino-6--5-phosphoribosylaminouracil in the stroma_0. 2 5 Diamino 6 hydroxy 4 5 phosphoribosylamino pyrimidine 2 aminohydrolase d0 (EC 3.5.4.26), encoded by Lus10020208 or Lus10041104 or Lus10036431 or Lus10026832.
- NADP + 5-Amino-6--5-phosphoribitylaminouracil <=> NADPH + H+ + 5-Amino-6--5-phosphoribosylaminouracil in the stroma_0. 5-amino-6-(5-phosphoribitylamino)uracil:NADP+ 1'-oxidoreductase (EC 1.1.1.193), encoded by Lus10020208 or Lus10041104 or Lus10036431 or Lus10026832.
- H2O + 5-Amino-6--5-phosphoribitylaminouracil <=> Phosphate + 4--1-D-Ribitylamino-5-aminouracil in the stroma_0. pyrimidine phosphatase (EC 3.1.3.-, 3.1.3.104), encoded by unknown gene.
- 4--1-D-Ribitylamino-5-aminouracil + 3-4-dihydroxy-2-butanone4-phosphate <=> 2 H2O + Phosphate + H+ + 6-7-Dimethyl-8--1-D-ribityllumazine in the stroma_0. 5 amino 6 D ribitylaminouracil butanedionetransferase d0 (EC 2.5.1.78), encoded by Lus10018133 or Lus10028541.
- H+ + 2 6-7-Dimethyl-8--1-D-ribityllumazine => Riboflavin + 4--1-D-Ribitylamino-5-aminouracil in the stroma_0. 6 7 Dimethyl 8 1 D ribityllumazine 6 7 dimethyl 8 1 D ribityllumazine 2 3 butanediyltransferase d0 (EC 2.5.1.9), encoded by unknown gene.
- D-Ribulose5-phosphate => Formate + H+ + 3-4-dihydroxy-2-butanone4-phosphate in the stroma_0. D ribulose 5 phosphate formate lyase L 3 4 dihydroxybutan 2 one 4 phosphate forming d0 (EC 4.1.99.12), encoded by Lus10025733 or Lus10023161 or Lus10035929 or Lus10012751.